MetaCyc:sucrose biosynthesis II in an organism or community that the file does not name
Subsystem of Model Exported from COBRA Toolbox (emilpaulitz/PCM), a genome-scale metabolic model of an organism or community that the file does not name. It holds 10 reactions and 3 genes.

reaction | equation | compartment | EC | gene rule | PMID
Phosphoglucomutase | beta-D-glucose 6-phosphate + 0.0395638 prot_G01280 => Glucose 1-phosphate | chloroplast | 5.4.2.2 | ATBla_1_5G50610 | -
Phosphoglucomutase (reversible) | Glucose 1-phosphate + 0.11664 prot_G01280 => beta-D-glucose 6-phosphate | chloroplast | 5.4.2.2 | ATBla_1_5G50610 | -
alpha-D-glucose 1,6-phosphomutase | 2 H+, proton + Glucose 1-phosphate + 0.11664 prot_G01280 => D-Glucose 6-phosphate | chloroplast | 5.4.2.2 | ATBla_1_5G50610 | -
alpha-D-glucose 1,6-phosphomutase (reversible) | D-Glucose 6-phosphate + 0.0395638 prot_G01280 => 2 H+, proton + Glucose 1-phosphate | chloroplast | 5.4.2.2 | ATBla_1_5G50610 | -
UDPG pyrophosphorylase | Uridine triphosphate + H+, proton + Glucose 1-phosphate + 0.0364943 prot_G00715 => Diphosphate, Pyrophosphate + UDP-Glucose | chloroplast | 2.7.7.9 | ATBla_1_3G51550 | -
UDPG pyrophosphorylase (reversible) | Diphosphate, Pyrophosphate + UDP-Glucose + 0.0364943 prot_G00715 => Uridine triphosphate + H+, proton + Glucose 1-phosphate | chloroplast | 2.7.7.9 | ATBla_1_3G51550 | -
UDP-glucose:D-fructose-6-phosphate 2-alpha-D-glucosyltransferase | UDP-Glucose + D-Fructose 6-phosphate + 0.44804 prot_standard => Uridine diphosphate + H+, proton + Sucrose 6'-phosphate | chloroplast | 2.4.1.14 | - | -
sucrose-6F-phosphate phosphohydrolase | H2O, water + Sucrose 6'-phosphate + 0.44804 prot_standard => Orthophosphate + 2 H+, proton + Sucrose | chloroplast | 3.1.3.24 | - | -
alpha-D-Glucose 6-phosphate ketol-isomerase | alpha-D-Glucose 6-phosphate + 0.00466817 prot_G01139 => D-Fructose 6-phosphate | chloroplast | 5.3.1.9 | ATBla_1_4G31460 | -
alpha-D-Glucose 6-phosphate ketol-isomerase (reversible) | D-Fructose 6-phosphate + 0.0239154 prot_G01139 => alpha-D-Glucose 6-phosphate | chloroplast | 5.3.1.9 | ATBla_1_4G31460 | -